Path2Models BMID000000140268: Thiamine metabolism
Organism: Salmonella enterica subsp. enterica serovar Typhi str. Ty2
14 reactions and 16 genes.
The model assigns no subsystems; reactions are grouped by the KEGG pathway of their KEGG reaction, so a group may be only a fragment of its pathway. Arrows are two-way because the pipeline did not curate directions.

1. L-cysteine:[ThiI] sulfurtransferase (MNXR48815_i), EC 2.8.1.7
   L-cysteine zwitterion + [Enzyme]-cysteine <-> L-alanine zwitterion + [Enzyme]-S-sulfanylcysteine  (intracellular)
   Genes: t0313 or t1241
   KEGG R07460

2. R07461 (MNXR17315_i)
   [Enzyme]-S-sulfanylcysteine + C15813 <-> C15814  (intracellular)
   Genes: t2438
   KEGG R07461

3. ATP:4-methyl-5-(2-hydroxyethyl)-thiazole 2-phosphotransferase (MNXR2946_i), EC 2.7.1.50
   H(+) + ADP + 4-methyl-5-(2-phosphonatooxyethyl)thiazole(2-) <-> ATP + 5-(2-hydroxyethyl)-4-methylthiazole  (intracellular)
   Genes: t0709 or MetaCyc_GH9O_874_MONOMER
   KEGG R04448

4. ATP:4-amino-2-methyl-5-phosphomethylpyrimidine phosphotransferase (MNXR55840_i), EC 2.7.4.7
   2-Methyl-4-amino-5-hydroxymethylpyrimidine diphosphate + ADP <-> ATP + 4-amino-2-methyl-5-phosphonatomethylpyrimidine(2-)  (intracellular)
   Genes: t0710 or MetaCyc_GH9O_875_MONOMER
   KEGG R04509

5. ATP:4-amino-5-hydroxymethyl-2-methylpyrimidine 5-phosphotransferase (MNXR2985_i), EC 2.7.1.49
   H(+) + ADP + 4-amino-2-methyl-5-phosphonatomethylpyrimidine(2-) <-> ATP + 4-amino-5-hydroxymethyl-2-methylpyrimidine  (intracellular)
   Genes: t0710 or MetaCyc_GH9O_875_MONOMER
   KEGG R03471

6. R03472 (MNXR15334_i)
   4-amino-5-hydroxymethyl-2-methylpyrimidine <-> 5-amino-1-(5-phosphonato-D-ribosyl)imidazol-3-ium  (intracellular)
   Genes: t3467
   KEGG R03472

7. 2-methyl-4-amino-5-hydroxymethylpyrimidine-diphosphate:4-methyl-5-(2-phosphoethyl)-thiazole 2-methyl-4-aminopyridine-5-methenyltransferase (MNXR55960_i), EC 2.5.1.3
   H(+) + 2-Methyl-4-amino-5-hydroxymethylpyrimidine diphosphate + 4-methyl-5-(2-phosphonatooxyethyl)thiazole(2-) <-> diphosphate(3-) + thiamine(1+) monophosphate(2-)  (intracellular)
   Genes: t3468 or MetaCyc_GH9O_5142_MONOMER
   KEGG R03223

8. ATP:[ThiS] adenylyltransferase (MNXR17314_i), EC 2.7.7.73
   diphosphate(3-) + C15813 <-> C15810 + ATP  (intracellular)
   Genes: t3469
   KEGG R07459

9. ATP:thiamin-phosphate phosphotransferase (MNXR55959_i), EC 2.7.4.16
   ATP + thiamine(1+) monophosphate(2-) <-> ADP + Thiamine diphosphate  (intracellular)
   Genes: t2444 or MetaCyc_GH9O_3157_MONOMER
   KEGG R00617

10. Thiamin diphosphate phosphohydrolase (MNXR55934_i), EC 3.6.1.15
   H2O + Thiamine diphosphate <-> H(+) + thiamine(1+) monophosphate(2-) + phosphate  (intracellular)
   Genes: t2444
   KEGG R00615

11. ATP:thiamine phosphotransferase (MNXR59332_i), EC 2.7.1.89
   H(+) + thiamine(1+) monophosphate(2-) + ADP <-> ATP + Thiamine  (intracellular)
   Genes: t1712
   KEGG R02134

12. thiamin monophosphate phosphohydrolase (MNXR59333_i), EC 3.1.3.-
   H2O + thiamine(1+) monophosphate(2-) <-> phosphate + Thiamine  (intracellular)
   Genes: t1712
   KEGG R02135

13. 1-Deoxy-D-xylulose-5-phosphate pyruvate-lyase (carboxylating) (MNXR1819_i), EC 2.2.1.7
   H(+) + pyruvate + D-glyceraldehyde 3-phosphate <-> CO(2) + 1-deoxy-D-xylulose 5-phosphate(2-)  (intracellular)
   Genes: t2441 or MetaCyc_GH9O_3154_MONOMER
   KEGG R05636

14. 2-(2-carboxy-4-methylthiazol-5-yl)ethyl phosphate isomerase (MNXR19154_i), EC 5.3.99.10
   2-(2-carboxy-4-methylthiazol-5-yl)ethyl phosphate <-> (R,Z)- 2-(2-carboxy-4-methylthiazol-5(2H)-ylidene)ethyl phosphate  (intracellular)
   KEGG R09977